B_thetaiotaomicron_VPI5482 (cumbof/muODE): genome-scale metabolic model of an organism or community that the file does not name
File B_thetaiotaomicron_VPI5482.xml.gz in the GitHub repository cumbof/muODE.
gapseq version: 2.1.0; Sequence DB version: 1.5 (Bacteria, 2026-05-29)

The model has 1980 reactions, 1645 metabolites and 685 genes. Metabolites by compartment: cytosol 1460, extracellular space 172, periplasm 13.

Subsystems (reactions, genes):
- Reactions with no subsystem: 356, 85
- Exchange and demand reactions: 171, 0
- palmitate biosynthesis II (type II fatty acid synthase): 114, 10
- stearate biosynthesis II (bacteria and plants): 114, 10
- PWY-8279: 113, 10
- stearate biosynthesis IV: 100, 9
- anteiso-branched-chain fatty acid biosynthesis: 90, 13
- odd iso-branched-chain fatty acid biosynthesis: 90, 13
- even iso-branched-chain fatty acid biosynthesis: 90, 13
- fatty acid elongation -- saturated: 88, 8
- heterolactic fermentation: 84, 21
- palmitoleate biosynthesis I (from (5Z)-dodec-5-enoate): 81, 10
- (5Z)-dodecenoate biosynthesis II: 80, 9
- mycolate biosynthesis: 79, 12
- MUC-GLYCAN DEG: 77, 54
- glycolysis III (from glucose): 77, 19
- streptorubin B biosynthesis: 77, 8
- 8-amino-7-oxononanoate biosynthesis I: 76, 11
- gondoate biosynthesis (anaerobic): 75, 8
- oleate biosynthesis IV (anaerobic): 75, 8
- (5Z)-dodecenoate biosynthesis I: 75, 8
- BIFIDOSHUNT2: 73, 18
- Bifidobacterium shunt: 72, 18
- cis-vaccenate biosynthesis: 71, 10
- 1,3-propanediol biosynthesis (engineered): 62, 15
- 8-amino-7-oxononanoate biosynthesis IV: 59, 8
- glycogen degradation I: 58, 11
- octane oxidation: 58, 3
- glycogen degradation II: 57, 10
- sucrose degradation III (sucrose invertase): 47, 11
- ethanol degradation II: 46, 4
- glycolysis I (from glucose 6-phosphate): 44, 19
- 6-gingerol analog biosynthesis (engineered): 44, 5
- PWY-8427: 44, 4
- aromatic biogenic amine degradation (bacteria): 43, 1
- glucose and glucose-1-phosphate degradation: 42, 2
- GDP-glucose biosynthesis: 42, 2
- glycolysis II (from fructose 6-phosphate): 40, 16
- palmitate biosynthesis I (type I fatty acid synthase): 40, 11
- glycolysis IV (plant cytosol): 37, 16
- trehalose degradation IV: 37, 1
- trehalose degradation II (cytosolic): 37, 1
- trehalose degradation I (low osmolarity): 37, 1
- long chain fatty acid ester synthesis (engineered): 35, 4
- pyrimidine deoxyribonucleotides de novo biosynthesis II: 35, 5
- formaldehyde assimilation II (assimilatory RuMP Cycle): 34, 9
- long-chain fatty acid activation: 33, 3
- wax esters biosynthesis II: 33, 3
- fatty acid salvage: 33, 3
- oleate beta-oxidation: 33, 3
- pyruvate fermentation to isobutanol (engineered): 32, 5
- pyrimidine deoxyribonucleotides de novo biosynthesis I: 32, 9
- methylaspartate cycle: 32, 15
- TCA cycle I (prokaryotic): 32, 12
- melibiose degradation: 31, 17
- pyrimidine deoxyribonucleotides de novo biosynthesis III: 30, 8
- tunicamycin biosynthesis: 30, 3
- TCA cycle VII (acetate-producers): 29, 7
- inosine 5'-phosphate degradation: 28, 4
- adenosine nucleotides degradation II: 28, 3
- reductive TCA cycle I: 28, 9
- TCA cycle V (2-oxoglutarate synthase): 28, 9
- TCA cycle VI (Helicobacter): 28, 6
- 3-methylbutanol biosynthesis (engineered): 28, 8
- partial TCA cycle (obligate autotrophs): 27, 5
- methylglyoxal degradation III: 27, 4
- butanol and isobutanol biosynthesis (engineered): 26, 6
- guanosine nucleotides degradation III: 26, 3
- TCA cycle IV (2-oxoglutarate decarboxylase): 26, 6
- hypotaurine degradation: 25, 0
- limonene degradation IV (anaerobic): 25, 0
- gluconeogenesis I: 24, 20
- Calvin-Benson-Bassham cycle: 24, 9
- (S)-propane-1,2-diol degradation: 23, 7
- L-tryptophan degradation V (side chain pathway): 23, 3
- L-valine degradation II: 23, 4
- pyrimidine ribonucleosides salvage I: 22, 1
- (S)-lactate fermentation to propanoate, acetate and hydrogen: 21, 19
- acetylene degradation: 21, 6
- ethanolamine utilization: 21, 6
- reductive TCA cycle II: 21, 8
- FOLATE-SYN-GS1: 21, 9
- aerobic respiration I (cytochrome c): 21, 13
- tRNA charging: 21, 21
- pyruvate fermentation to ethanol II: 20, 4
- pyrimidine deoxyribonucleotides biosynthesis from CTP: 20, 9
- adenine and adenosine salvage III: 20, 4
- pyruvate fermentation to ethanol I: 20, 4
- TCA cycle VIII (Chlamydia): 20, 14
- L-methionine biosynthesis I: 20, 8
- L-isoleucine biosynthesis II: 19, 7
- UTP and CTP dephosphorylation I: 19, 8
- guanosine ribonucleotides de novo biosynthesis: 19, 5
- guanine and guanosine salvage II: 19, 3
- L-tyrosine degradation V (Stickland reaction): 19, 5
- pyruvate fermentation to ethanol III: 19, 3
- pentose phosphate pathway (non-oxidative branch) II: 19, 9
- L-isoleucine biosynthesis IV: 18, 4
- NAD salvage pathway III (to nicotinamide riboside): 18, 7
- guanine and guanosine salvage: 18, 4
- L-phenylalanine degradation VI (Stickland reaction): 18, 5
- ethanol degradation I: 18, 3
- phenylethylamine degradation I: 18, 1
- L-tryptophan degradation VI (via tryptamine): 18, 1
- TYR-DEG-4HPAC: 18, 1
- EXC-STARCH-N27: 17, 15
- pyrimidine deoxyribonucleotides dephosphorylation: 17, 2
- UTP and CTP de novo biosynthesis: 17, 4
- pyrimidine deoxyribonucleotide phosphorylation: 17, 3
- Entner-Doudoroff pathway III (semi-phosphorylative): 17, 9
- PWY-8440: 17, 7
- phosphatidylethanolamine biosynthesis I: 17, 1
- L-isoleucine biosynthesis I (from threonine): 16, 3
- L-isoleucine biosynthesis III: 16, 5
- ppGpp biosynthesis: 16, 3
- adenosine deoxyribonucleotides de novo biosynthesis II: 16, 2
- guanosine deoxyribonucleotides de novo biosynthesis II: 16, 2
- purine deoxyribonucleosides salvage: 16, 3
- PWY-8086-GS: 16, 15
- PWY-8017-2: 16, 5
- L-tryptophan degradation IV (via indole-3-lactate): 16, 5
- N10-formyl-tetrahydrofolate biosynthesis: 16, 8
- purine ribonucleosides degradation: 16, 3
- L-valine biosynthesis: 15, 3
- peptidoglycan recycling I: 15, 19
- alpha-tomatine degradation: 15, 9
- NAD phosphorylation and dephosphorylation: 15, 6
- CMP phosphorylation: 15, 3
- adenine and adenosine salvage I: 15, 3
- CDP-diacylglycerol biosynthesis I: 15, 1
- CDP-diacylglycerol biosynthesis III: 15, 1
- type I lipoteichoic acid biosynthesis (S. aureus): 15, 1
- CDP-diacylglycerol biosynthesis II: 15, 1
- D-galactose degradation I (Leloir pathway): 14, 9
- pyruvate fermentation to propanoate I: 14, 10
- incomplete reductive TCA cycle: 14, 7
- formaldehyde assimilation I (serine pathway): 14, 11
- L-tyrosine biosynthesis I: 14, 5
- pentose phosphate pathway (non-oxidative branch): 14, 3
- methylerythritol phosphate pathway I: 14, 9
- methylerythritol phosphate pathway II: 14, 9
- Fe(II) oxidation: 14, 12
- NADH to cytochrome bd oxidase electron transfer I: 14, 12
- NADH to cytochrome bo oxidase electron transfer I: 14, 12
- pyridoxal 5'-phosphate biosynthesis I: 13, 8
- L-phenylalanine degradation II (anaerobic): 13, 5
- L-tyrosine degradation I: 13, 5
- PEPTIDOGLYCANSYN-PWY2: 13, 9
- muropeptide degradation: 13, 3
- xanthine and xanthosine salvage: 13, 4
- adenine and adenosine salvage V: 13, 2
- purine deoxyribonucleosides degradation I: 13, 2
- fatty acid biosynthesis initiation I: 13, 8
- guanosine deoxyribonucleotides de novo biosynthesis I: 12, 1
- adenosine deoxyribonucleotides de novo biosynthesis: 12, 1
- 2-oxoisovalerate decarboxylation to isobutanoyl-CoA: 12, 5
- L-phenylalanine biosynthesis I: 12, 5
- L-tyrosine degradation II: 12, 4
- 4-hydroxyphenylpyruvate biosynthesis: 12, 4
- L-tyrosine degradation IV (to 4-methylphenol): 12, 4
- sucrose degradation II (sucrose synthase): 12, 5
- sucrose degradation IV (sucrose phosphorylase): 12, 5
- salinosporamide A biosynthesis: 12, 3
- purine nucleobases degradation II (anaerobic): 11, 7
- UMP biosynthesis I: 11, 7
- UMP biosynthesis II: 11, 8
- UDP-N-acetylmuramoyl-pentapeptide biosynthesis II (lysine-containing): 11, 7
- coumarins biosynthesis (engineered): 11, 4
- starch biosynthesis: 11, 5
- L-leucine biosynthesis: 11, 6
- D-galacturonate degradation I: 11, 6
- pentose phosphate pathway (partial): 11, 2
- L-histidine biosynthesis: 11, 10
- ethylmalonyl-CoA pathway: 11, 4
- fluoroacetate and fluorothreonine biosynthesis: 11, 2
- pyruvate fermentation to (R)-acetoin I: 10, 2
- glycine cleavage: 10, 6
- reductive glycine pathway of autotrophic CO2 fixation: 10, 6
- glyoxylate cycle: 10, 2
- indole-3-acetate biosynthesis VI (bacteria): 10, 5
- tetrahydrofolate biosynthesis: 10, 4
- folate transformations I: 10, 7
- dTDP-L-rhamnose biosynthesis: 10, 6
- 4-oxopentanoate degradation: 10, 5
- di-trans,poly-cis-undecaprenyl phosphate biosynthesis: 10, 2
- pyruvate decarboxylation to acetyl CoA: 9, 6
- 3-hydroxypropanoate cycle: 9, 13
- NAD de novo biosynthesis I (from aspartate): 9, 5
- adenine salvage: 9, 2
- 2-oxoglutarate decarboxylation to succinyl-CoA: 9, 5
- UDP-N-acetylmuramoyl-pentapeptide biosynthesis I (meso-diaminopimelate containing): 9, 7
- pyruvate fermentation to butanol I: 9, 5
- formaldehyde oxidation I: 9, 6
- LNT-DEGRADATION: 9, 15
- pyrimidine deoxyribonucleosides salvage: 9, 2
- (R)- and (S)-3-hydroxybutanoate biosynthesis (engineered): 9, 2
- PWY-8425: 9, 2
- polyhydroxybutanoate biosynthesis: 9, 2
- pyruvate fermentation to (S)-acetoin: 8, 2
- chitin degradation II (Vibrio): 8, 13
- chitin degradation III (Serratia): 8, 13
- peptidoglycan recycling II: 8, 13
- NAD salvage pathway I (PNC VI cycle): 8, 5
- NAD phosphorylation and transhydrogenation: 8, 1
- ammonia assimilation cycle III: 8, 9
- L-arginine biosynthesis I (via L-ornithine): 8, 8
- L-arginine biosynthesis II (acetyl cycle): 8, 8
- L-arginine biosynthesis III (via N-acetyl-L-citrulline): 8, 8
- L-glutamate degradation II: 8, 6
- L-lysine biosynthesis I: 8, 8
- L-lysine biosynthesis III: 8, 6
- L-lysine biosynthesis VI: 8, 8
- ARGSYN-SUCC-PWY: 8, 7
- UMP biosynthesis III: 8, 7
- UDP-N-acetylmuramoyl-pentapeptide biosynthesis III (meso-diaminopimelate containing): 8, 6
- TRPSYN-PWY2: 8, 7
- uracil degradation I (reductive): 8, 4
- thymine degradation: 8, 4
- 4-deoxy-L-threo-hex-4-enopyranuronate degradation: 8, 6
- beta-D-glucuronide and D-glucuronate degradation: 8, 7
- pyruvate fermentation to (R)-acetoin II: 7, 1
- NAD salvage pathway II (PNC IV cycle): 7, 5
- D-xylose degradation I: 7, 3
- L-threonine degradation I: 7, 5
- L-aspartate degradation I: 7, 4
- L-aspartate biosynthesis: 7, 4
- sulfolactate degradation III: 7, 4
- (R)-cysteate degradation: 7, 4
- flavin biosynthesis I (bacteria and plants): 7, 4
- L-lysine biosynthesis II: 7, 6
- THRBIOSYN-GS: 7, 4
- L-tryptophan biosynthesis: 7, 7
- photorespiration II: 7, 8
- chitin derivatives degradation: 7, 5
- L-cysteine degradation II: 7, 6
- S-(6-hydroxy-4-methylhexan-4-yl)-L-cysteinylglycine degradation: 7, 6
- crotonyl-CoA/ethylmalonyl-CoA/hydroxybutyryl-CoA cycle (engineered): 7, 3
- CDP-6-deoxy-D-gulose biosynthesis: 7, 3
- glycogen biosynthesis I (from ADP-D-Glucose): 7, 2
- glycogen biosynthesis III (from alpha-maltose 1-phosphate): 7, 2
- L-leucine degradation I: 7, 6
- D-arabinose degradation I: 7, 8
- pectin degradation II: 7, 5
- L-rhamnose degradation I: 7, 4
- phosphatidylinositol biosynthesis I (bacteria): 7, 2
- lipid IVA biosynthesis: 7, 6
- succinate to cytochrome bo oxidase electron transfer: 7, 1
- NADH to fumarate electron transfer: 7, 1
- succinate to cytochrome bd oxidase electron transfer: 7, 1
- hydrogen to fumarate electron transfer: 7, 1
- glycerol-3-phosphate to fumarate electron transfer: 7, 1
- succinate to chytochrome c oxidase via cytochrome c6: 7, 1
- succinate to cytochrome c oxidase via plastocyanin: 7, 1
- succinate to plastoquinol oxidase: 7, 1
- PWY-8148: 6, 1
- NAD biosynthesis from 2-amino-3-carboxymuconate semialdehyde: 6, 3
- NAD de novo biosynthesis IV (anaerobic): 6, 4
- NAD de novo biosynthesis III: 6, 4
- S-adenosyl-L-methionine cycle II: 6, 3
- adenine and adenosine salvage II: 6, 2
- L-isoleucine biosynthesis V: 6, 2
- L-arginine degradation I (arginase pathway): 6, 1
- L-proline degradation I: 6, 1
- ethylene biosynthesis II (microbes): 6, 1
- L-asparagine biosynthesis III (tRNA-dependent): 6, 3
- L-alanine degradation I: 6, 3
- ansatrienin biosynthesis: 6, 3
- PWY-8072: 6, 3
- 6-hydroxymethyl-dihydropterin diphosphate biosynthesis I: 6, 1
- L-lysine degradation V: 6, 5
- L-cysteine biosynthesis I: 6, 5
- UDP-N-acetyl-D-glucosamine biosynthesis I: 6, 4
- GDP-mannose biosynthesis: 6, 5
- L-cysteine biosynthesis III (from L-homocysteine): 6, 6
- pentose phosphate pathway (oxidative branch) I: 6, 3
- streptomycin biosynthesis: 6, 2
- D-fructuronate degradation: 6, 5
- 3,6-anhydro-alpha-L-galactopyranose degradation: 6, 4
- L-isoleucine degradation I: 6, 3
- L-valine degradation I: 6, 3
- lactose degradation III: 6, 14
- phosphopantothenate biosynthesis I: 6, 3
- ethylene glycol degradation: 6, 1
- 4-coumarate degradation (anaerobic): 6, 2
- 4-coumarate degradation (aerobic): 6, 2
- trans-caffeate degradation (aerobic): 6, 2
- pyrimidine deoxyribonucleosides degradation: 6, 2
- lipid IVA biosynthesis (P. putida): 6, 6
- lipid IVA biosynthesis (P. gingivalis): 6, 6
- lipid IVA biosynthesis (generic): 6, 6
- lipid IVA biosynthesis (Vibrio cholerae serogroup O1 El Tor): 6, 6
- lipid IVA biosynthesis (H. pylori): 6, 6
- thiazole component of thiamine diphosphate biosynthesis I: 6, 6
- THIAZOLE-SYN-GS1: 6, 6
- acyl-[acyl-carrier protein] thioesterase pathway: 6, 2
- palmitoleate biosynthesis II (plants and bacteria): 6, 2
- bacterial bioluminescence: 6, 2
- mycobacterial sulfolipid biosynthesis: 6, 2
- superoxide radicals degradation: 5, 2
- phosphate acquisition: 5, 5
- adenosine ribonucleotides de novo biosynthesis: 5, 3
- coenzyme A biosynthesis I (prokaryotic): 5, 3
- glyoxylate assimilation: 5, 8
- lactate fermentation to acetate, CO2 and hydrogen (Desulfovibrionales): 5, 5
- L-glutamate biosynthesis I: 5, 7
- ammonia assimilation cycle II: 5, 7
- glutaminyl-tRNAgln biosynthesis via transamidation: 5, 3
- pyridoxal 5'-phosphate salvage I: 5, 1
- purine nucleobases degradation I (anaerobic): 5, 5
- erythro-tetrahydrobiopterin biosynthesis I: 5, 1
- preQ0 biosynthesis: 5, 1
- threo-tetrahydrobiopterin biosynthesis: 5, 1
- 6-hydroxymethyl-dihydropterin diphosphate biosynthesis IV (Plasmodium): 5, 1
- tetrahydromonapterin biosynthesis: 5, 1
- toxoflavin biosynthesis: 5, 3
- L-ornithine degradation II (Stickland reaction): 5, 3
- vancomycin resistance II: 5, 3
- staphyloferrin A biosynthesis: 5, 3
- staphylopine biosynthesis: 5, 3
- PWY-8140: 5, 3
- L-cysteine biosynthesis VII (from S-sulfo-L-cysteine): 5, 3
- L-methionine degradation II: 5, 6
- ethylene glycol biosynthesis (engineered): 5, 4
- erythritol biosynthesis I: 5, 4
- 1,5-anhydrofructose degradation: 5, 4
- putrescine degradation I: 5, 1
- L-lysine degradation X: 5, 1
- L-lysine degradation I: 5, 1
- folate polyglutamylation: 5, 3
- UDP-alpha-D-glucose biosynthesis I: 5, 1
- glucosylglycerol biosynthesis: 5, 1
- diethylphosphate degradation: 5, 5
- Entner-Doudoroff shunt: 5, 3
- sedoheptulose bisphosphate bypass: 5, 6
- pyrimidine ribonucleosides salvage II: 5, 1
- IMPSYN-HIGH-HCO3: 5, 3
- inosine-5'-phosphate biosynthesis I: 5, 3
- L-threonine degradation III (to methylglyoxal): 5, 2
- heparin degradation: 5, 11
- thiamine salvage IV (yeast): 5, 7
- dTDP-D-desosamine biosynthesis: 5, 6
- dTDP-N-acetylviosamine biosynthesis: 5, 6
- inulin degradation: 5, 4
- 2-carboxy-1,4-naphthoquinol biosynthesis: 5, 3
- lipid IVA biosynthesis (2,3-diamino-2,3-dideoxy-D-glucopyranose-containing): 5, 5
- thiazole component of thiamine diphosphate biosynthesis II: 5, 5
- mycobactin biosynthesis: 5, 4
- peptidoglycan maturation (meso-diaminopimelate containing): 5, 2
- methyl ketone biosynthesis (engineered): 5, 1
- propanoyl-CoA degradation II: 5, 1
- PWY2: 4, 1
- UTP and CTP dephosphorylation II: 4, 7
- poly(ribitol phosphate) wall teichoic acid biosynthesis I (B. subtilis): 4, 7
- poly(ribitol phosphate) wall teichoic acid biosynthesis II (S. aureus): 4, 7
- poly(3-O-beta-D-glucopyranosyl-N-acetylgalactosamine 1-phosphate) wall teichoic acid biosynthesis: 4, 7
- poly(glycerol phosphate) wall teichoic acid biosynthesis: 4, 7
- urea cycle: 4, 5
- L-methionine degradation I (to L-homocysteine): 4, 2
- S-adenosyl-L-methionine salvage I: 4, 2
- PWY-6151-GS: 4, 2
- (aminomethyl)phosphonate degradation: 4, 1
- glyphosate degradation III: 4, 1
- pyruvate fermentation to acetate II: 4, 6
- methylgallate degradation: 4, 3
- protocatechuate degradation I (meta-cleavage pathway): 4, 3
- L-lysine fermentation to acetate and butanoate: 4, 4
- gallate degradation III (anaerobic): 4, 4
- cis-genanyl-CoA degradation: 4, 4
- L-aspartate degradation II (aerobic): 4, 4
- L-aspartate degradation III (anaerobic): 4, 4
- L-asparagine degradation I: 4, 2
- L-glutamine degradation I: 4, 2
- L-ornithine biosynthesis I: 4, 4
- UDP-N-acetyl-alpha-D-mannosaminouronate biosynthesis: 4, 4
- itaconate degradation: 4, 2
- L-homoserine biosynthesis: 4, 3
- sulfate activation for sulfonation: 4, 3
- PWY1ZNC-1: 4, 3
- SO4ASSIM-PWY2: 4, 3
- L-arginine biosynthesis IV (archaebacteria): 4, 5
- L-serine biosynthesis I: 4, 2
- L-homocysteine biosynthesis: 4, 5
- dimethyl sulfide biosynthesis from methionine: 4, 6
- N-acetylglucosamine degradation I: 4, 4
- sucrose biosynthesis III: 4, 3
- propanoyl CoA degradation I: 4, 5
- conversion of succinate to propanoate: 4, 10
- GDP-L-fucose biosynthesis I (from GDP-D-mannose): 4, 2
- 2-methylcitrate cycle II: 4, 2
- 2-methylcitrate cycle I: 4, 2
- formaldehyde oxidation VII (THF pathway): 4, 2
- 4-hydroxy-2(1H)-quinolone biosynthesis: 4, 2
- 2'-deoxy-alpha-D-ribose 1-phosphate degradation: 4, 2
- L-alanine biosynthesis I: 4, 2
- tetrahydrofolate biosynthesis II: 4, 2
- pyruvate fermentation to butanoate: 4, 2
- L-arabinose degradation I: 4, 2
- FUCDEGRA-NP: 4, 1
- L-lactaldehyde degradation (anaerobic): 4, 1
- pyrimidine ribonucleosides degradation: 4, 2
- heparan sulfate degradation: 4, 11
- dTDP-N-acetylthomosamine biosynthesis: 4, 8
- ursodeoxycholate biosynthesis (bacteria): 4, 1
- PWY-8254: 4, 1
- myo-inositol biosynthesis: 4, 1
- di-myo-inositol phosphate biosynthesis: 4, 1
- mycothiol biosynthesis: 4, 1
- heptadecane biosynthesis: 4, 1
- alkane biosynthesis I: 4, 1
- oleandomycin activation/inactivation: 3, 9
- ATP biosynthesis: 3, 5
- arsenate detoxification I: 3, 9
- ethylene biosynthesis III (microbes): 3, 2
- polyphosphate metabolism: 3, 2
- reductive monocarboxylic acid cycle: 3, 1
- acetate and ATP formation from acetyl-CoA I: 3, 3
- tetracenomycin C biosynthesis: 3, 7
- curacin A biosynthesis: 3, 7
- PWY-8328: 3, 1
- acetate conversion to acetyl-CoA: 3, 1
- L-proline biosynthesis I: 3, 2
- L-alanine degradation II (to D-lactate): 3, 3
- L-glutamine biosynthesis I: 3, 2
- L-glutamate degradation IX (via 4-aminobutanoate): 3, 3
- nicotine degradation I (pyridine pathway): 3, 1
- S-methyl-5-thio-alpha-D-ribose 1-phosphate degradation I: 3, 1
- L-lysine biosynthesis V: 3, 4
- mycolyl-arabinogalactan-peptidoglycan complex biosynthesis: 3, 2
- UDP-alpha-D-galactose biosynthesis: 3, 2
- L-threonine degradation II: 3, 4
- Salmonella enterica serotype O:54 O antigen biosynthesis: 3, 2
- Escherichia coli serotype O:85/Salmonella enterica serotype O:17 O antigen biosynthesis: 3, 2
- Escherichia coli serotype O:1B/Salmonella enterica serotype O:42 O antigen biosynthesis: 3, 2
- dipicolinate biosynthesis: 3, 4
- L-arginine degradation IV (arginine decarboxylase/agmatine deiminase pathway): 3, 3
- putrescine biosynthesis II: 3, 3
- S-methyl-5-thio-alpha-D-ribose 1-phosphate degradation II: 3, 4
- S-methyl-5-thio-alpha-D-ribose 1-phosphate degradation III: 3, 4
- 2-aminoethylphosphonate biosynthesis: 3, 2
- trans-cinnamoyl-CoA biosynthesis: 3, 2
- D-sorbitol degradation I: 3, 1
- sucrose degradation VII (sucrose 3-dehydrogenase): 3, 1
- sucrose degradation I (sucrose phosphotransferase): 3, 1
- putrescine degradation IV: 3, 1
- beta-alanine biosynthesis II: 3, 1
- acrylate degradation II: 3, 1
- reductive acetyl coenzyme A pathway I (homoacetogenic bacteria): 3, 2
- LWP-GS: 3, 2
- formate assimilation into 5,10-methylenetetrahydrofolate: 3, 2
- glycine betaine degradation I: 3, 1
- glycine betaine degradation III: 3, 1
- D-glucosaminate degradation: 3, 2
- pyrimidine ribonucleosides salvage III: 3, 1
- L-leucine degradation IV (Stickland reaction): 3, 1
- L-valine degradation III (oxidative Stickland reaction): 3, 1
- PWY-8184: 3, 1
- L-leucine degradation V (oxidative Stickland reaction): 3, 1
- mono-trans, poly-cis decaprenyl phosphate biosynthesis: 3, 1
- L-histidine degradation I: 3, 3
- L-histidine degradation II: 3, 3
- N-acetylneuraminate and N-acetylmannosamine degradation II: 3, 3
- L-threonine biosynthesis: 3, 1
- D-arabinose degradation II: 3, 1
- chorismate biosynthesis from 3-dehydroquinate: 3, 3
- L-tyrosine biosynthesis II: 3, 5
- L-phenylalanine biosynthesis II: 3, 5
- L-tyrosine biosynthesis III: 3, 5
- L-idonate degradation: 3, 2
- N-acetyl-D-galactosamine degradation: 3, 6
- D-galactosamine and N-acetyl-D-galactosamine degradation: 3, 6
- thiamine diphosphate biosynthesis III (Staphylococcus): 3, 6
- fucose degradation: 3, 8
- dTDP-4-O-demethyl-beta-L-noviose biosynthesis: 3, 4
- dTDP-L-daunosamine biosynthesis: 3, 4
- dTDP-sibirosamine biosynthesis: 3, 4
- allantoin degradation to ureidoglycolate I (urea producing): 3, 1
- allantoin degradation to ureidoglycolate II (ammonia producing): 3, 1
- 2,5-xylenol and 3,5-xylenol degradation: 3, 3
- biotin biosynthesis from 8-amino-7-oxononanoate I: 3, 2
- 2FLHYD: 3, 9
- 4-amino-2-methyl-5-diphosphomethylpyrimidine biosynthesis: 3, 2
- nitrate reduction IV (dissimilatory): 3, 1
- formate to nitrite electron transfer: 3, 1
- menaquinol-8 biosynthesis: 3, 1
- menaquinol-7 biosynthesis: 3, 1
- menaquinol-9 biosynthesis: 3, 1
- menaquinol-6 biosynthesis: 3, 1
- menaquinol-10 biosynthesis: 3, 1
- menaquinol-11 biosynthesis: 3, 1
- menaquinol-12 biosynthesis: 3, 1
- menaquinol-13 biosynthesis: 3, 1
- menaquinol-4 biosynthesis I: 3, 1
- thioredoxin pathway: 3, 1
- biotin-carboxyl carrier protein assembly: 3, 2
- mupirocin biosynthesis: 3, 5
- glutathione-glutaredoxin redox reactions: 3, 0
- glycolate and glyoxylate degradation I: 2, 2
- pyruvate fermentation to acetoin III: 2, 1
- NA-F0F1ATPSYN: 2, 5
- PI-ABC-TRANS: 2, 7
- arsenate detoxification III (mycothiol): 2, 5
- arsenate detoxification II: 2, 5
- molybdenum cofactor biosynthesis: 2, 5
- roxarsone degradation I: 2, 5
- glutathione-peroxide redox reactions: 2, 3
- L-glutamine degradation II: 2, 5
- NAD biosynthesis III (from nicotinamide): 2, 1
- NAD salvage pathway IV (from nicotinamide riboside): 2, 1
- S-adenosyl-L-methionine biosynthesis: 2, 1
- L-carnitine degradation III: 2, 3
- L-malate degradation II: 2, 3
- acetate and ATP formation from acetyl-CoA II: 2, 1
- sulfoacetaldehyde degradation I: 2, 2
- sulfolactate degradation II: 2, 2
- L-glutamate biosynthesis II: 2, 5
- L-glutamate degradation V (via hydroxyglutarate): 2, 3
- 4-aminobutanoate degradation V: 2, 3
- L-glutamate degradation X: 2, 5
- L-glutamate degradation XI (reductive Stickland reaction): 2, 3
- PWY-8189: 2, 0
- L-arabinose degradation III: 2, 1
- D-galactarate degradation II: 2, 1
- teichuronic acid biosynthesis (B. subtilis 168): 2, 6
- glycine degradation (Stickland reaction): 2, 2
- adipate biosynthesis: 2, 2
- adipate degradation: 2, 2
- 6-hydroxymethyl-dihydropterin diphosphate biosynthesis III (Chlamydia): 2, 1
- ectoine biosynthesis: 2, 3
- spermidine biosynthesis II: 2, 3
- PWY-6559-2: 2, 3
- norspermidine biosynthesis: 2, 3
- grixazone biosynthesis: 2, 3
- L-methionine biosynthesis IV: 2, 3
- platensimycin biosynthesis: 2, 3
- cremeomycin biosynthesis: 2, 3
- L-asparagine biosynthesis I: 2, 2
- dissimilatory sulfate reduction I (to hydrogen sufide)): 2, 2
- sulfite oxidation III: 2, 2
- assimilatory sulfate reduction III: 2, 2
- selenate reduction: 2, 2
- assimilatory sulfate reduction II: 2, 2
- fosfomycin biosynthesis: 2, 1
- phosphinothricin tripeptide biosynthesis: 2, 1
- dehydrophos biosynthesis: 2, 1
- rhizocticin A and B biosynthesis: 2, 1
- phosalacine biosynthesis: 2, 1
- PWY-8067: 2, 1
- L-tryptophan degradation II (via pyruvate): 2, 1
- pyruvate fermentation to lactate: 2, 1
- D-xylose degradation IV: 2, 1
- glycine biosynthesis IV: 2, 1
- L-threonine degradation IV: 2, 1
- CMP-legionaminate biosynthesis I: 2, 1
- urea degradation I: 2, 1
- putrescine degradation V: 2, 0
- glycine biosynthesis I: 2, 1
- CDP-4-dehydro-3,6-dideoxy-D-glucose biosynthesis: 2, 2
- anthranilate degradation III (anaerobic): 2, 1
- anthranilate degradation II (aerobic): 2, 1
- 2-heptyl-3-hydroxy-4(1H)-quinolone biosynthesis: 2, 1
- aurachin RE biosynthesis: 2, 1
- aurachin A, B, C and D biosynthesis: 2, 1
- PRPP biosynthesis: 2, 1
- ribose phosphorylation: 2, 1
- RIB5PISOM-RXN-PWY: 2, 0
- GAPDHSYNEC-RXN-PWY: 2, 1
- D-galactonate degradation: 2, 1
- 2-deoxy-D-ribose degradation I: 2, 1
- mevalonate pathway II (archaea): 2, 0
- bisabolene biosynthesis (engineered): 2, 0
- isoprene biosynthesis II (engineered): 2, 0
- mevalonate pathway I: 2, 0
- S-methyl-5'-thioadenosine degradation II: 2, 1
- 5'-deoxyadenosine degradation I: 2, 1
- lactate biosynthesis (archaea): 2, 3
- PWY-8416: 2, 1
- alginate degradation: 2, 1
- 2-deoxy-D-glucose 6-phosphate degradation: 2, 3
- trehalose degradation VI (periplasmic): 2, 5
- 4-aminobenzoate biosynthesis: 2, 3
- L-lyxose degradation: 2, 2
- dTDP-D-forosamine biosynthesis: 2, 4
- dTDP-3-acetamido-alpha-D-fucose biosynthesis: 2, 4
- dTDP-D-olivose, dTDP-D-oliose and dTDP-D-mycarose biosynthesis: 2, 4
- dTDP-L-olivose biosynthesis: 2, 4
- dTDP-L-mycarose biosynthesis: 2, 4
- dTDP-L-megosamine biosynthesis: 2, 4
- dTDP-D-beta-fucofuranose biosynthesis: 2, 4
- dTDP-3-acetamido-3,6-dideoxy-alpha-D-glucose biosynthesis: 2, 4
- dTDP-6-deoxy-alpha-D-allose biosynthesis: 2, 4
- dTDP-alpha-D-mycaminose biosynthesis: 2, 4
- dTDP-beta-L-4-epi-vancosamine biosynthesis: 2, 4
- dTDP-beta-L-digitoxose biosynthesis: 2, 4
- dTDP-D-ravidosamine and dTDP-4-acetyl-D-ravidosamine biosynthesis: 2, 4
- glycerol degradation III: 2, 1
- 1,2-propanediol biosynthesis from lactate (engineered): 2, 3
- m-cresol degradation: 2, 1
- 1,3-dimethylbenzene degradation to 3-methylbenzoate: 2, 1
- 1,4-dimethylbenzene degradation to 4-methylbenzoate: 2, 1
- 3-chlorotoluene degradation II: 2, 1
- toluene degradation to benzoate: 2, 1
- L-arginine degradation VIII (arginine oxidase pathway): 2, 1
- L-arginine degradation IX (arginine:pyruvate transaminase pathway): 2, 1
- biotin biosynthesis from 8-amino-7-oxononanoate II: 2, 2
- biotin biosynthesis from 8-amino-7-oxononanoate III: 2, 2
- 8-amino-7-oxononanoate biosynthesis III: 2, 4
- thiamine diphosphate biosynthesis II (Bacillus): 2, 1
- thiamine diphosphate biosynthesis I (E. coli): 2, 1
- CMP-3-deoxy-D-manno-octulosonate biosynthesis: 2, 2
- hydroxymethylpyrimidine salvage: 2, 1
- tetrahydromethanopterin biosynthesis: 2, 1
- 5-aminoimidazole ribonucleotide biosynthesis II: 2, 2
- Kdo transfer to lipid IVA I: 2, 0
- Kdo transfer to lipid IVA (P. putida): 2, 0
- Kdo transfer to lipid IVA (P. gingivalis): 2, 0
- Kdo transfer to lipid IVA (generic): 2, 0
- Kdo transfer to lipid IVA (Brucella): 2, 0
- Kdo transfer to lipid IVA (H. pylori): 2, 0
- benzoyl-CoA degradation III (anaerobic): 2, 2
- D-galactarate degradation I: 2, 2
- GDP-D-glycero-alpha-D-manno-heptose biosynthesis: 2, 2
- mycothiol oxidation: 2, 1
- candicidin biosynthesis: 2, 0
- MQL6-NADH-OXIDO: 2, 1
- polymyxin resistance: 2, 1
- NADH repair (prokaryotes): 2, 1
- NADPH repair (prokaryotes): 2, 1
- succinate fermentation to butanoate: 2, 2
- molybdopterin biosynthesis: 2, 1
- [2Fe-2S] iron-sulfur cluster biosynthesis: 2, 1
- tRNA-uridine 2-thiolation and selenation (bacteria): 2, 1
- bis(guanylyl molybdopterin) cofactor sulfurylation: 2, 1
- cytidylyl molybdenum cofactor sulfurylation: 2, 1
- L-alanine biosynthesis III: 2, 1
- INULIN-DEGRADATION: 2, 61
- PWY-8421: 1, 5
- PWY-8422: 1, 5
- PWY-8423: 1, 5
- PWY2B4Q-9: 1, 5
- cyanate degradation: 1, 5
- H2CO3-ANHYDRASE: 1, 5
- CO2 fixation into oxaloacetate (anaplerotic): 1, 5
- guadinomine B biosynthesis: 1, 2
- L-glutamate degradation I: 1, 2
- ethene biosynthesis IV (engineered): 1, 2
- L-glutamate biosynthesis III: 1, 5
- L-alanine biosynthesis II: 1, 0
- trans-4-hydroxy-L-proline degradation II: 1, 0
- D-galacturonate degradation II: 1, 0
- D-glucarate degradation II: 1, 0
- D-glucuronate degradation II: 1, 0
- L-lyxonate degradation: 1, 0
- D-xylose degradation V: 1, 0
- coenzyme B biosynthesis: 1, 1
- FeMo cofactor biosynthesis: 1, 1
- oxalate degradation IV: 1, 2
- UDP-alpha-D-glucuronate biosynthesis (from UDP-glucose): 1, 4
- glycine biosynthesis III: 1, 3
- L-alanine degradation IV: 1, 1
- CMP-N-acetylneuraminate biosynthesis II (bacteria): 1, 1
- UDP-N-acetyl-D-galactosamine biosynthesis I: 1, 2
- L-asparagine biosynthesis II: 1, 2
- PWY-8402: 1, 1
- beta-alanine biosynthesis III: 1, 2
- PWY-8419: 1, 2
- putrescine biosynthesis I: 1, 1
- spermidine biosynthesis III: 1, 1
- arginine dependent acid resistance: 1, 1
- L-arginine degradation III (arginine decarboxylase/agmatinase pathway): 1, 1
- D-cycloserine biosynthesis: 1, 1
- FR-900098 and FR-33289 antibiotics biosynthesis: 1, 1
- L-homophenylalanine biosynthesis: 1, 4
- vancomycin resistance I: 1, 1
- PWY-8274: 1, 1
- jadomycin biosynthesis: 1, 5
- alginate biosynthesis II (bacterial): 1, 1
- GDP-D-rhamnose biosynthesis: 1, 1
- GDP-6-deoxy-D-talose biosynthesis: 1, 1
- GDP-D-perosamine biosynthesis: 1, 1
- GDP-L-colitose biosynthesis: 1, 1
- GDP-mycosamine biosynthesis: 1, 1
- PWY-8225: 1, 1
- GDP-N-formyl-alpha-D-perosamine biosynthesis: 1, 1
- L-cysteine degradation III: 1, 4
- PWY3: 1, 2
- pyrimidine nucleobases salvage I: 1, 1
- glycerol degradation V: 1, 1
- glycerol degradation II: 1, 1
- cytidine-5'-diphosphate-glycerol biosynthesis: 1, 3
- L-glucose degradation: 1, 0
- CMP-2-keto-3-deoxy-D-glycero-D-galacto-nononate biosynthesis: 1, 1
- PWY3O-1743: 1, 1
- UDP-alpha-D-galacturonate biosynthesis I (from UDP-D-glucuronate): 1, 3
- L-rhamnose degradation II: 1, 0
- L-lactaldehyde degradation (aerobic): 1, 0
- aminopropanol phosphate biosynthesis II: 1, 1
- UDP-beta-L-arabinose biosynthesis I (from UDP-alpha-D-xylose): 1, 1
- acinetobactin biosynthesis: 1, 1
- anguibactin biosynthesis: 1, 1
- vanchrobactin biosynthesis: 1, 1
- myxochelin A and B biosynthesis: 1, 1
- ribitol degradation II: 1, 1
- succinoglycan biosynthesis: 1, 2
- Salmonella enterica serotype O:4 O antigen biosynthesis (group B1): 1, 2
- Salmonella enterica serotype O:8 O antigen biosynthesis: 1, 2
- Salmonella enterica serotype O:9 O antigen biosynthesis: 1, 2
- Salmonella enterica serotype O:3,10 O antigen biosynthesis: 1, 2
- Salmonella enterica serotype O:9,46 O antigen biosynthesis: 1, 2
- Salmonella enterica serotype O:2 O antigen biosynthesis: 1, 2
- Salmonella enterica serotype O:9,46,27 O antigen biosynthesis: 1, 2
- Porphyromonas gingivalis O-LPS antigen biosynthesis: 1, 2
- D-arabitol degradation: 1, 2
- xylitol degradation: 1, 2
- tetrahydrofolate salvage from 5,10-methenyltetrahydrofolate: 1, 1
- taurine biosynthesis I: 1, 2
- vitamin B6 degradation: 1, 1
- bacilysin biosynthesis: 1, 1
- chloramphenicol biosynthesis: 1, 2
- 3-dimethylallyl-4-hydroxybenzoate biosynthesis: 1, 1
- D-gluconate degradation: 1, 1
- sorbitol biosynthesis II: 1, 1
- beta-(1,4)-mannan degradation: 1, 1
- beta-1,4-D-mannosyl-N-acetyl-D-glucosamine degradation: 1, 1
- ferulate degradation: 1, 2
- L-lysine degradation IV: 1, 1
- L-arabinose degradation V: 1, 1
- phenylacetate degradation II (anaerobic): 1, 2
- phenylacetate degradation I (aerobic): 1, 2
- phenylmercury acetate degradation: 1, 3
- 3-dehydroquinate biosynthesis I: 1, 1
- 8-amino-7-oxononanoate biosynthesis II: 1, 3
- galactitol degradation: 1, 3
- lactose and galactose degradation I: 1, 3
- fructose degradation: 1, 3
- CMP-8-amino-3,8-dideoxy-D-manno-octulosonate biosynthesis: 1, 1
- 4-nitrotoluene degradation I: 1, 0
- p-cymene degradation to p-cumate: 1, 0
- (-)-dehydrodiconiferyl alcohol degradation: 1, 0
- chondroitin sulfate degradation I (bacterial): 1, 1
- pyruvate fermentation to butanol II (engineered): 1, 2
- 5-aminoimidazole ribonucleotide biosynthesis I: 1, 1
- 2-aminoethylphosphonate degradation I: 1, 1
- 2-aminoethylphosphonate degradation II: 1, 1
- L-arginine degradation II (AST pathway): 1, 1
- Kdo transfer to lipid IVA II: 1, 0
- Kdo transfer to lipid IVA (Vibrio cholerae serogroup O1 El Tor): 1, 0
- lactose degradation II: 1, 18
- (5R)-carbapenem carboxylate biosynthesis: 1, 1
- proline to cytochrome bo oxidase electron transfer: 1, 1
- 1,2-dichloroethane degradation: 1, 0
- ethylbenzene degradation (anaerobic): 1, 2
- 4-aminobenzoate biosynthesis II: 1, 1
- PYR-TO-BUT-NADPH: 1, 2
- ADP-L-glycero-beta-D-manno-heptose biosynthesis: 1, 1
- L-ascorbate degradation II (bacterial, aerobic): 1, 1
- L-ascorbate degradation I (bacterial, anaerobic): 1, 1
- thiosulfate oxidation II (via tetrathionate): 1, 1
- bryostatin biosynthesis: 1, 4
- pederin biosynthesis: 1, 4
- PWY-8438: 1, 4
- arsenate detoxification III: 1, 3
- L-glutamate biosynthesis V: 1, 1
- pyruvate fermentation to acetone: 1, 0
- pyruvate fermentation to hexanol (engineered): 1, 0
- isopropanol biosynthesis (engineered): 1, 0
- PWY-8275: 1, 0
- PYR-ACCOA-FROX: 1, 0
- very long chain fatty acid biosynthesis I: 1, 1
- NADH to cytochrome bo oxidase electron transfer II: 1, 12
- NADH to cytochrome bd oxidase electron transfer II: 1, 12
- nitrate reduction VIIIb (dissimilatory): 1, 12
- L-selenocysteine biosynthesis I (bacteria): 1, 1
- queuosine biosynthesis: 1, 1
- queuosine biosynthesis II (queuine salvage): 1, 1
- queuosine biosynthesis III (queuosine salvage): 1, 1
- biosynthesis of Lewis epitopes (H. pylori): 1, 2
- tetrapyrrole biosynthesis I (from glutamate): 1, 1
- cardiolipin biosynthesis I: 1, 2
- lipoate biosynthesis and incorporation III (Bacillus): 1, 1
- lipoate biosynthesis and incorporation I: 1, 1
- nitrogen fixation I (ferredoxin): 1, 1
- nitrogen fixation II (flavodoxin): 1, 1
- L-galactonate degradation: 1, 1
- D-glucarate degradation I: 1, 1
- 2-deoxy-D-ribose degradation II: 1, 1
- 2-O-alpha-mannosyl-D-glycerate degradation: 1, 1
- creatinine degradation III: 1, 2
- malonate degradation I (biotin-independent): 1, 0
- acetoin degradation: 1, 1
- glycine betaine biosynthesis II (Gram-positive bacteria): 1, 1
- L-arginine degradation VII (arginase 3 pathway): 1, 1
- L-ornithine degradation I (L-proline biosynthesis): 1, 1
- L-proline biosynthesis II (from arginine): 1, 1
- L-malate degradation I: 1, 1
- taurine biosynthesis II: 1, 1
- L-ascorbate biosynthesis VI (engineered pathway): 1, 1
- dimethylsulfoniopropanoate biosynthesis III (algae and phytoplankton): 1, 1
- PWY-8120: 1, 1
- uracil degradation III: 1, 1
- acetate formation from acetyl-CoA (succinate): 1, 1
- 5,6-dimethylbenzimidazole biosynthesis II (anaerobic): 1, 1
- PWY-8095: 1, 1
- PWY-8096: 1, 1
- PWY-8097: 1, 1
- PWY-8431: 1, 0
- D-serine degradation: 1, 0
- L-serine degradation: 1, 0
- NADP-RED-FD-NADH: 1, 1
- NA-TRANSLOCATING-RNF: 1, 5
- (1,4)-beta-D-xylan degradation: 1, 7

Biomass reaction Bacterial Gram-negative biomass reaction: 34.9229 H2O + 0.00338811 TPP + 40.1655 ATP + 0.00338811 NAD + 0.00729445 Fe2+ + 0.00729445 fe3 + 0.00338811 GSH + 0.00338811 NADP + 0.249808 L-Glutamate + 0.249808 L-Glutamine + 0.00338811 CoA + 0.136423 UTP + 0.00338811 FAD + 0.145888 L-Methionine + 0.00338811 S-Adenosyl-L-methionine + 0.487625 L-Alanine + 0.00338811 Pyridoxal phosphate + 0.203372 GTP + 0.228824 L-Aspartate + 0.581552 Glycine + 0.325749 L-Lysine + 0.228824 L-Asparagine + 0.00729445 Sulfate + 0.00338811 Riboflavin + 0.280784 L-Arginine + 0.126318 CTP + 0.204842 L-Serine + 0.0539585 L-Tryptophan + 0.175865 L-Phenylalanine + 0.130899 L-Tyrosine + 0.240815 L-Threonine + 0.0869331 L-Cysteine + 0.00338811 Tetrahydrofolate + 0.00338811 10-Formyltetrahydrofolate + 0.00338811 5-Methyltetrahydrofolate + 0.427671 L-Leucine + 0.0246833 dATP + 0.00338811 Putrescine + 0.0899308 L-Histidine + 0.401691 L-Valine + 0.0254861 dCTP + 0.0254861 dGTP + 0.0246833 TTP + 0.275788 L-Isoleucine + 0.013799 Bactoprenyl diphosphate + 0.00338811 Heme + 0.00729445 Mn2+ + 0.00729445 Zn2+ + 0.209839 L-Proline + 0.00729445 Co2+ + 0.00338811 Spermidine + 0.00338811 ACP + 0.00729445 Ca2+ + 0.00729445 Cu2+ + 0.00729445 K+ + 0.00338811 Menaquinone 8 + 0.00338811 2-Demethylmenaquinone 8 + 0.00729445 Mg + 0.0104044 phosphatidylethanolamine dioctadecanoyl + 0.0104044 Diisoheptadecanoylphosphatidylethanolamine + 0.0104044 Dianteisoheptadecanoylphosphatidylethanolamine + 0.00729445 Cl- + 0.00338811 Calomide + 0.00338811 Siroheme + 0.0104044 Phosphatidylglycerol dioctadecanoyl + 0.0104044 Stearoylcardiolipin (B. subtilis) + 0.0104044 Diisoheptadecanoylphosphatidylglycerol + 0.0104044 Isoheptadecanoylcardiolipin (B. subtilis) + 0.0104044 Dianteisoheptadecanoylphosphatidylglycerol + 0.0104044 Anteisoheptadecanoylcardiolipin (B. subtilis) + 0.013799 core oligosaccharide lipid A + 0.013799 Peptidoglycan polymer (n subunits) => 40 H+ + 40 ADP + 39.9927 Phosphate + 0.731928 PPi + 0.00338811 apo-ACP + 0.00338811 Dimethylbenzimidazole + 0.00338811 Cobinamide + 0.013799 Peptidoglycan polymer (n-1 subunits) + Biomass